One subsystem of Oryza_sativa_SEED_model (rtsantos3/RiceMM), a genome-scale metabolic model of Oryza sativa: 4 reactions and 2 genes.
The model file names no subsystems; reactions are grouped by the subsystem or pathway that their identifiers have in BiGG, VMH, KEGG or MetaCyc, so a group may be only a fragment of its pathway.

1. RXN-9241, EC 1.14.3.-
   O2 + 2 H+ + 2-methoxy-6-(all-trans-nonaprenyl)phenol => H2O + 2-methoxy-6-all trans-nonaprenyl-1,4-benzoquinol  (mitochondria_0)
   Genes: unknown gene

2. RXN-9242, EC 2.1.1.201
   S-Adenosyl-L-methionine + 2-methoxy-6-all trans-nonaprenyl-1,4-benzoquinol => S-Adenosyl-homocysteine + H+ + 2-methoxy-3-methyl-6-all-trans-nonaprenyl-1,4-benzoquinol  (mitochondria_0)
   Genes: LOC_Os01g74520.1

3. 3 Demethylubiquinone 9 3 O methyltransferase m0, EC 2.1.1.64
   S-Adenosyl-L-methionine + 3-demethylubiquinol-9 <=> S-Adenosyl-homocysteine + H+ + 2,3-dimethoxy-5-methyl-6-[(2E,6E,10E,14E,18E,22E,26E,30E)-3,7,11,15,19,23,27,31,35-nonamethylhexatriaconta-2,6,10,14,18,22,26,30,34-nonaen-1-yl]benzene-1,4-diol  (mitochondria_0)
   Genes: LOC_Os06g05900.1

4. RXN-9243, EC 1.14.-.-
   NADH + O2 + H+ + 2-methoxy-3-methyl-6-all-trans-nonaprenyl-1,4-benzoquinol <=> H2O + NAD + 3-demethylubiquinol-9  (mitochondria_0)
   Genes: unknown gene

Genes: LOC_Os06g05900.1, LOC_Os01g74520.1

Subsystem: ubiquinol-9 biosynthesis (prokaryotic)